One subsystem of 999416.50 (emmamglass/PATHGENN), a genome-scale metabolic model of Parabacteroides distasonis CL03T12C09: 13 reactions and 17 genes.
The model file names no subsystems; reactions are grouped by the subsystem or pathway that their identifiers have in BiGG, VMH, KEGG or MetaCyc, so a group may be only a fragment of its pathway.
The model names genes by KEGG entries, such as parc:CI960_05685. These are probably homologs, not this organism's own genes.

- Pantoate + NADP <=> 2-Dehydropantoate + NADPH + H+ in the cytosol. (R)-Pantoate:NADP+ 2-oxidoreductase (EC 1.1.1.169), encoded by parc:CI960_05685 or cni:Calni_0201 or sdz:Asd1617_00381.
- H2O + 3-Methyl-2-oxobutanoate + 5-10-Methylenetetrahydrofolate <=> Tetrahydrofolate + 2-Dehydropantoate in the cytosol. 3-CH3-2-OXOBUTANOATE-OH-CH3-XFER-RXN (EC 2.1.2.11), encoded by parc:CI960_07980.
- 2 Pyruvate + H+ => CO2 + ALCTT in the cytosol. Acetolactate Synthase (EC 2.2.1.6), encoded by pdi:BDI_2071 or pdi:BDI_2072.
- ALCTT + NADPH + H+ <=> 2,3-Dihydroxy-isovalerate + NADP in the cytosol. 2,3-Dihydroxy-3-Methylbutanoate:Nadp+ Oxidoreductase (Isomerizing) (EC 1.1.1.86), encoded by pdi:BDI_2069.
- 2,3-Dihydroxy-isovalerate => H2O + 3-Methyl-2-oxobutanoate in the cytosol. 2,3-Dihydroxy-3-methylbutanoate hydro-lyase (EC 4.2.1.9), encoded by parc:CI960_16790 or parc:CI960_03975.
- Pantetheine + ATP <=> Phosphopantetheine + ADP + H+ in the cytosol. ATP:pantothenate 4'-phosphotransferase (EC 2.7.1.33, 2.7.1.34), encoded by pdi:BDI_2301 or pdi:BDI_0179.
- ATP + Phosphopantetheine => Dephospho-CoA + PPi in the cytosol. Pantetheine-Phosphate Adenylyltransferase (EC 2.7.7.3), encoded by pdi:BDI_3348.
- ATP + Dephospho-CoA => ADP + CoA + H+ in the cytosol. Dephospho-Coa Kinase (EC 2.7.1.24), encoded by pdi:BDI_1861 or pdt:Prede_1602.
- ATP + PAN <=> ADP + H+ + 4-phosphopantothenate in the cytosol. ATP:pantothenate 4'-phosphotransferase (EC 2.7.1.33), encoded by pdi:BDI_2301 or pdi:BDI_0179.
- 4-phosphopantothenate + CTP + L-Cysteine => PPi + CMP + 2 H+ + (R)-4'-Phosphopantothenoyl-L-cysteine in the cytosol. (R)-4'-Phosphopantothenate:L-Cysteine Ligase (EC 6.3.2.5), encoded by pdi:BDI_0697.
- (R)-4'-Phosphopantothenoyl-L-cysteine + H+ => Phosphopantetheine + CO2 in the cytosol. N-[(R)-4'-Phosphopantothenoyl]-L-cysteine carboxy-lyase (EC 4.1.1.36), encoded by pdi:BDI_0697.
- N-Pantothenoylcysteine + ATP <=> ADP + H+ + (R)-4'-Phosphopantothenoyl-L-cysteine in the cytosol. ATP:pantothenate 4'-phosphotransferase (EC 2.7.1.33), encoded by pdi:BDI_2301 or pdi:BDI_0179.
- apo-ACP + CoA <=> Adenosine 3-5-bisphosphate + ACP in the cytosol. CoA:apo-[acyl-carrier-protein] pantetheinephosphotransferase (EC 2.7.8.-, 2.7.8.7), encoded by nci:NCTC10296_00707 or pdi:BDI_1990.

Genes: pdi:BDI_2069, parc:CI960_05685, cni:Calni_0201, sdz:Asd1617_00381, pdi:BDI_2071, pdi:BDI_2072, pdi:BDI_0697, pdi:BDI_2301, pdi:BDI_0179, parc:CI960_07980, pdi:BDI_3348, parc:CI960_16790, parc:CI960_03975, nci:NCTC10296_00707, pdi:BDI_1990, pdi:BDI_1861, pdt:Prede_1602

Subsystem: Pantothenate and CoA biosynthesis